Lactobacillus johnsonii ATCC 33200 (Tjmoutinho/Lactobacillus): Naphthalene degradation
Organism: Lactobacillus johnsonii ATCC 33200
7 reactions and 2 genes.
The model file names no subsystems; reactions are grouped by the subsystem or pathway that their identifiers have in BiGG, VMH, KEGG or MetaCyc, so a group may be only a fragment of its pathway.

reaction | equation | compartment | EC | gene rule | PMID
rxn04723 | H2O + NAD + 3-Methylsalicylaldehyde ⇌ NADH + 2 H+ + 3-Methylsalicylate | cytosol | 1.2.1.- | 525330_._7_._peg_._57 | -
(2-naphthyl)methanol:NAD+ oxidoreductase | NAD + (2-Naphthyl)methanol ⇌ NADH + H+ + 2-Naphthaldehyde | cytosol | 1.1.1.1 | 525330_._7_._peg_._406 | -
rxn04737 | H2O + NAD + 2-Naphthaldehyde ⇌ NADH + 2 H+ + 2-Naphthoic acid | cytosol | 1.2.1.- | 525330_._7_._peg_._57 | -
salicylaldehyde:NAD+ oxidoreductase | H2O + NAD + Salicylaldehyde ⇌ NADH + 2 H+ + SALC | cytosol | 1.2.1.-, 1.2.1.65 | 525330_._7_._peg_._57 | -
1-hydroxymethylnaphthalene:NAD+ oxidoreductase | NAD + 1-Naphthalenemethanol ⇌ NADH + H+ + 1-Naphthaldehyde | cytosol | 1.1.1.1 | 525330_._7_._peg_._406 | -
rxn04727 | H2O + NAD + 1-Naphthaldehyde ⇌ NADH + 2 H+ + 1-Naphthoic acid | cytosol | 1.2.1.- | 525330_._7_._peg_._57 | -
rxn04744 | H2O + NAD + 4-Hydroxymethylsalicylaldehyde ⇌ NADH + 2 H+ + 4-Hydroxymethylsalicylate | cytosol | 1.2.1.- | 525330_._7_._peg_._57 | -

Genes: 525330_._7_._peg_._57, 525330_._7_._peg_._406